Lipopolysaccharide biosynthesis in Mycoplasmoides gallisepticum str. R(low)
Subsystem of KBase model GCF_000092585.1, a genome-scale metabolic model of Mycoplasmoides gallisepticum str. R(low). It holds 16 reactions.
The model file names no subsystems; reactions are grouped by the subsystem or pathway that their identifiers have in BiGG, VMH, KEGG or MetaCyc, so a group may be only a fragment of its pathway.

1. CTP:3-deoxy-D-manno-octulosonate cytidylyltransferase, EC 2.7.7.38
   CTP + KDO → PPi + H+ + CMP-KDO  (cytosol)
   KEGG R03351

2. CMP-3-deoxy-D-manno-oct-2-ulosonate:lipid IVA 3-deoxy-D-manno-oct-2-ulosonate transferase, EC 2.4.99.12
   CMP-KDO + Lipid IV(A) → CMP + H+ + KDO-lipid IV(A)  (cytosol)
   KEGG R04658

3. CMP-3-deoxy-D-manno-oct-2-ulosonate:(KDO)-lipid IVA 3-deoxy-D-manno-oct-2-ulosonate transferase, EC 2.4.99.13
   CMP-KDO + KDO-lipid IV(A) → CMP + H+ + kdo2-lipid iva  (cytosol)
   KEGG R06285

4. Endotoxin Synthesis (lauroyl transferase), EC 2.3.1.-, 2.3.1.241
   kdo2-lipid iva + Dodecanoyl-ACP → Lauroyl-KDO2-lipid IV(A) + ACP  (cytosol)
   KEGG R05146

5. Endotoxin Synthesis (myristoyl transferase), EC 2.3.1.-
   Lauroyl-KDO2-lipid IV(A) + Myristoyl-ACP → kdo2-lipid a + ACP  (cytosol)
   KEGG R05075

6. D-glycero-beta-D-manno-heptose-7-phosphate aldose-ketose-isomerase, EC 5.3.1.28
   Sedoheptulose7-phosphate → D-Glycero-D-manno-heptose7-phosphate  (cytosol)
   KEGG R09768

7. ATP:D-glycero-beta-D-manno-heptose 7-phosphate 1-phosphotransferase, EC 2.7.1.167
   ATP + D-Glycero-D-manno-heptose7-phosphate → ADP + H+ + D-Glycero-D-manno-heptose1-7-bisphosphate  (cytosol)
   KEGG R05646

8. D-glycero-beta-D-manno-heptose 1,7-bisphosphate 7-phosphohydrolase, EC 3.1.3.82
   H2O + D-Glycero-D-manno-heptose1-7-bisphosphate → Phosphate + D-Glycero-D-manno-heptose1-phosphate  (cytosol)
   KEGG R05647

9. ATP:D-glycero-beta-D-manno-heptose 1-phosphate adenylyltransferase, EC 2.7.7.70
   ATP + D-Glycero-D-manno-heptose1-phosphate → PPi + ADP-D-glycero-D-manno-heptose  (cytosol)
   KEGG R05644

10. ADP-D-glycero-D-manno-heptose 6-epimerase, EC 5.1.3.20
   ADP-D-glycero-D-manno-heptose → ADP-L-glycero-D-manno-heptose  (cytosol)
   KEGG R05176

11. (R)-3-Hydroxytetradecanoly-[acyl-carrier-protein]:UDP-N-acetyl-glucosamine 3-O-(3-hydroxytetradecanoyl)transferase, EC 2.3.1.129
   UDP-N-acetylglucosamine + H+ + HMA → UDP-3-O-(beta-hydroxymyristoyl)-N-acetylglucosamine + ACP  (cytosol)
   KEGG R04567

12. UDP-3-O-[(3R)-3-hydroxymyristoyl]-N-acetylglucosamine amidohydrolase, EC 3.5.1.108
   H2O + UDP-3-O-(beta-hydroxymyristoyl)-N-acetylglucosamine → Acetate + UDP-3-O-(beta-hydroxymyristoyl)-D-glucosamine  (cytosol)
   KEGG R04587

13. (3R)-3-hydroxymyristoyl-[acyl-carrier protein]:UDP-3-O-[(3R)-3-hydroxymyristoyl]-alpha-D-glucosamine N-acetyltransferase, EC 2.3.1.191
   UDP-3-O-(beta-hydroxymyristoyl)-D-glucosamine + HMA → UDP-2,3-bis(3-hydroxytetradecanoyl)glucosamine + ACP  (cytosol)
   KEGG R04550

14. UDP-2,3-bis[(3R)-3-hydroxymyristoyl]-alpha-D-glucosamine 2,3-bis[(3R)-3-hydroxymyristoyl]-beta-D-glucosaminyl 1-phosphate phosphohydrolase, EC 3.6.1.54
   H2O + UDP-2,3-bis(3-hydroxytetradecanoyl)glucosamine → 2 H+ + UMP + Lipid X  (cytosol)
   KEGG R04549

15. UDP-2,3-bis(3-hydroxytetradecanoyl)glucosamine:2,3-bis-(3-hydroxytetradecanoyl)-alpha-D-glucosaminyl-1-phosphate 2,3-bis(3-hydroxytetradecanoyl)-glucosaminyltransferase, EC 2.4.1.182
   UDP-2,3-bis(3-hydroxytetradecanoyl)glucosamine + Lipid X → UDP + Lipid A disaccharide  (cytosol)
   KEGG R04606

16. ATP:2,3,2',3'-tetrakis(3-hydroxytetradecanoyl)-D-glucosaminyl-beta-D-1,6-glucosaminyl-alpha-phosphate 4-O'-phosphotransferase, EC 2.7.1.130
   ATP + Lipid A disaccharide → ADP + H+ + Lipid IV(A)  (cytosol)
   KEGG R04657